One subsystem of iECABU_c1320 (pascalaldo/bigg_models_data), a genome-scale metabolic model of an organism or community that the file does not name: 14 reactions and 23 genes.
The model file names no subsystems; reactions are grouped by the subsystem or pathway that their identifiers have in BiGG, VMH, KEGG or MetaCyc, so a group may be only a fragment of its pathway.

1. alanyl aminopeptidase (cys-gly), EC 3.4.11.1, 3.4.11.2, 3.4.11.23
   Cys-Gly + H2O => L-Cysteine + Glycine  (cytosol)
   Genes: ECABU_c03370 or ECABU_c09710 or ECABU_c48250 or ECABU_c28290

2. Cysteine Desulfhydrase, EC 4.4.1.1, 4.4.1.28, 4.4.1.8
   L-Cysteine + H2O => Hydrogen sulfide + Ammonium + Pyruvate  (cytosol)
   Genes: ECABU_c41910 or ECABU_c34110

3. cysteine synthase, EC 2.5.1.47, 2.5.1.65
   O-Acetyl-L-serine + Hydrogen sulfide => Acetate + L-Cysteine + H+  (cytosol)
   Genes: ECABU_c27350 or ECABU_c27410

4. D-cysteine desulfhydrase, EC 4.4.1.15
   D-Cysteine + H2O => Hydrogen sulfide + Ammonium + Pyruvate  (cytosol)
   Genes: ECABU_c21790

5. L-cysteine sulfinic acid desulfurase, EC 4.1.1.12, 4.4.1.1
   3-Sulfino-L-alanine + 2 H+ => L-Alanine + sulfur dioxide  (cytosol)
   Genes: ECABU_c30810

6. 3-mercaptopyruvate sulfurtransferase, EC 2.8.1.2
   Hydrogen cyanide + Mercaptopyruvate => H+ + Pyruvate + Thiocyanate  (cytosol)
   Genes: ECABU_c28270

7. Sulfate adenyltransferase, EC 2.7.7.4
   ATP + GTP + H2O + Sulfate => Adenosine 5'-phosphosulfate + GDP + Phosphate + Diphosphate  (cytosol)
   Genes: ECABU_c30260 and ECABU_c30270

8. adenylyl-sulfate kinase, EC 2.7.1.25
   Adenosine 5'-phosphosulfate + ATP => ADP + H+ + 3'-Phosphoadenylyl sulfate  (cytosol)
   Genes: ECABU_c30250

9. phosphoadenylyl-sulfate reductase (thioredoxin), EC 1.8.4.8
   3'-Phosphoadenylyl sulfate + Reduced thioredoxin => 2 H+ + Adenosine 3',5'-bisphosphate + Sulfite + Oxidized thioredoxin  (cytosol)
   Genes: (ECABU_c30290 and ECABU_c28840) or (ECABU_c30290 and ECABU_c42610)

10. 3',5'-bisphosphate nucleotidase, EC 3.1.3.7, 3.1.3.97
   H2O + Adenosine 3',5'-bisphosphate => AMP + Phosphate  (cytosol)
   Genes: ECABU_c47840

11. phosphoadenylyl-sulfate reductase (glutaredoxin), EC 1.8.4.8
   glutaredoxin (reduced) + 3'-Phosphoadenylyl sulfate => glutaredoxin (oxidized) + 2 H+ + Adenosine 3',5'-bisphosphate + Sulfite  (cytosol)
   Genes: (ECABU_c30290 and ECABU_c08900) or (ECABU_c30290 and ECABU_c12780) or (ECABU_c30290 and ECABU_c19070) or (ECABU_c30290 and ECABU_c40510)

12. serine O-acetyltransferase, EC 2.3.1.30
   Acetyl-CoA + L-Serine <=> O-Acetyl-L-serine + CoA  (cytosol)
   Genes: ECABU_c40480

13. O-acetyl-L-serine sulfhydrylase, EC 2.5.1.47
   O-Acetyl-L-serine + Thiosulfate => Acetate + S-Sulfo-L-cysteine  (cytosol)
   Genes: ECABU_c27410

14. S-sulfo-L-cysteine sulfite lyase
   2 Reduced glutathione + S-Sulfo-L-cysteine => L-Cysteine + Oxidized glutathione + H+ + Sulfite  (cytosol)

Subsystem: Cysteine Metabolism